Path2Models BMID000000142258: Folate biosynthesis
Organism: Thermoanaerobacterium thermosaccharolyticum M0795
13 reactions and 6 genes.
The model assigns no subsystems; reactions are grouped by the KEGG pathway of their KEGG reaction, so a group may be only a fragment of its pathway. Arrows are two-way because the pipeline did not curate directions.

reaction | equation | compartment | EC | gene rule | PMID
7,8-dihydropteroate:L-glutamate ligase (ADP-forming) | H(+) + dihydrofolate(2-) + ADP + phosphate <-> ATP + L-glutamate + 7,8-dihydropteroate | intracellular | 6.3.2.12, 6.3.2.17 | Thethe_00997 | -
2-amino-4-hydroxy-6-hydroxymethyl-7,8-dihydropteridine-diphosphate:4-aminobenzoate 2-amino-4-hydroxydihydropteridine-6-methenyltransferase | 2-Amino-4-hydroxy-6-hydroxymethyl-7,8-dihydropteridine diphosphate + 4-aminobenzoate <-> diphosphate(3-) + 7,8-dihydropteroate | intracellular | 2.5.1.15 | Thethe_00331 | -
2-amino-4-hydroxy-6-hydroxymethyl-7,8-dihydropteridine:4-aminobenzoate 2-amino-4-hydroxydihydropteridine-6-methenyltransferase | H2O + 7,8-dihydropteroate <-> 4-aminobenzoate + 2-amino-6-(hydroxymethyl)-7,8-dihydropteridin-4-ol | intracellular | 2.5.1.15 | Thethe_00331 | -
ATP:2-amino-4-hydroxy-6-hydroxymethyl-7,8-dihydropteridine 6'-pyrophosphotransferase | H(+) + 2-Amino-4-hydroxy-6-hydroxymethyl-7,8-dihydropteridine diphosphate + AMP <-> ATP + 2-amino-6-(hydroxymethyl)-7,8-dihydropteridin-4-ol | intracellular | 2.7.6.3 | Thethe_00332 | -
Tetrahydrofolyl-[Glu](n):L-glutamate gamma-ligase (ADP-forming) | Tetrahydrofolyl-[Glu](n) + ATP + L-glutamate <-> Tetrahydrofolyl-[Glu](n) + ADP + phosphate | intracellular | 6.3.2.17 | Thethe_00997 | -
Tetrahydrofolate:L-glutamate gamma-ligase (ADP-forming) | ATP + (6S)-5,6,7,8-tetrahydrofolate + L-glutamate <-> a tetrahydrofolate-glutamate + ADP + phosphate | intracellular | 6.3.2.17 | Thethe_00997 | -
GTP 8,9-hydrolase | H(+) + H2O + GTP <-> Formamidopyrimidine nucleoside triphosphate | intracellular | 3.5.4.16 | Thethe_00330 | -
formamidopyrimidine nucleoside triphosphate amidohydrolase | H2O + Formamidopyrimidine nucleoside triphosphate <-> 2 H(+) + formate + triaminopyrimidine triphosphate | intracellular | 3.5.4.16 | Thethe_00330 | -
2,5-Diaminopyrimidine nucleoside triphosphate mutase | H(+) + triaminopyrimidine triphosphate <-> 2,5-Diamino-6-(5'-triphosphoryl-3',4'-trihydroxy-2'-oxopentyl)- amino-4-oxopyrimidine | intracellular | 3.5.4.16 | Thethe_00330 | -
2-Amino-4-hydroxy-6-(erythro-1,2,3-trihydroxypropyl) dihydropteridine triphosphate hydrolase | H(+) + H2O + 7,8-dihydroneopterin 3'-triphosphate(4-) <-> 2,5-Diamino-6-(5'-triphosphoryl-3',4'-trihydroxy-2'-oxopentyl)- amino-4-oxopyrimidine | intracellular | 3.5.4.16 | Thethe_00330 | -
7-aminomethyl-7-carbaguanine:NADP+ oxidoreductase | 3 H(+) + 7-cyano-7-deazaguanine + 2 NADPH <-> 7-ammoniomethyl-7-deazaguanine + 2 NADP(+) | intracellular | 1.7.1.13 | Thethe_02087 | -
2-amino-4-hydroxy-6-(erythro-1,2,3-trihydroxypropyl) dihydropteridine triphosphate lyase | H(+) + triphosphate(4-) + 6-pyruvoyl-5,6,7,8-tetrahydropterin <-> H(+) + 7,8-dihydroneopterin 3'-triphosphate(4-) | intracellular | 4.2.3.12 | Thethe_00333 | -
7,8-dihydroneopterin 3'-triphosphate acetaldehyde-lyase (6-carboxy-5,6,7,8-tetrahydropterin and triphosphate-forming) | H(+) + H2O + 7,8-dihydroneopterin 3'-triphosphate(4-) <-> 2 H(+) + 6-carboxy-5,6,7,8-tetrahydropterin + triphosphate(4-) + acetaldehyde | intracellular | 4.1.2.50 | Thethe_00333 | -

Genes: Thethe_00997, Thethe_00331, Thethe_00332, Thethe_00330, Thethe_00333, Thethe_02087